Fatty acid metabolism - Synechococcus elongatus UTEX 2973
KEGG pathway syu01212
Organism: Synechococcus elongatus UTEX 2973 (Prokaryotes > Bacteria > Cyanobacteriota > Synechococcus)
Genes are placed on KEGG's reference pathway by orthology. The organism may not use every step.
Class: Pathway map

## Fatty acid biosynthesis, elongation (module M00083, complete in this genome)
Step 1: Acetyl-[acyl-carrier protein] + Malonyl-[acyl-carrier protein] => Acetoacetyl-[acp]. Acetyl-[acyl-carrier protein] + Malonyl-[acyl-carrier protein] <=> Acetoacetyl-[acp] + CO2 + Acyl-carrier protein (R04355, EC 2.3.1.179). Catalysed by 3-oxoacyl-[acyl-carrier-protein] synthase II: M744_00265.
Step 2: Acetoacetyl-[acp] => (3R)-3-Hydroxybutanoyl-[acyl-carrier protein]. (3R)-3-Hydroxybutanoyl-[acyl-carrier protein] + NADP+ <=> Acetoacetyl-[acp] + NADPH + H+ (R04533, EC 1.1.1.100). Catalysed by 3-oxoacyl-[acyl-carrier protein] reductase: M744_13375.
Step 3: (3R)-3-Hydroxybutanoyl-[acyl-carrier protein] => But-2-enoyl-[acyl-carrier protein]. (3R)-3-Hydroxybutanoyl-[acyl-carrier protein] <=> But-2-enoyl-[acyl-carrier protein] + H2O (R04428, EC 4.2.1.59). Catalysed by 3-hydroxyacyl-[acyl-carrier-protein] dehydratase: M744_12065.
Step 4: But-2-enoyl-[acyl-carrier protein] => Butyryl-[acp]. Butyryl-[acp] + NAD+ <=> But-2-enoyl-[acyl-carrier protein] + NADH + H+ (R04429, EC 1.3.1.9). Catalysed by enoyl-[acyl-carrier protein] reductase I: M744_02435. Alternatively: Butyryl-[acp] + NADP+ <=> But-2-enoyl-[acyl-carrier protein] + NADPH + H+ (R04430, EC 1.3.1.10). Catalysed by enoyl-[acyl-carrier protein] reductase I: M744_02435.
Step 5: Butyryl-[acp] + Malonyl-[acyl-carrier protein] => 3-Oxohexanoyl-[acp]. Butyryl-[acp] + Malonyl-[acyl-carrier protein] <=> 3-Oxohexanoyl-[acp] + CO2 + Acyl-carrier protein (R04952, EC 2.3.1.179). Catalysed by 3-oxoacyl-[acyl-carrier-protein] synthase II: M744_00265.
Step 6: 3-Oxohexanoyl-[acp] => (3R)-3-Hydroxyhexanoyl-[acyl-carrier protein]. (3R)-3-Hydroxyhexanoyl-[acyl-carrier protein] + NADP+ <=> 3-Oxohexanoyl-[acp] + NADPH + H+ (R04953, EC 1.1.1.100). Catalysed by 3-oxoacyl-[acyl-carrier protein] reductase: M744_13375.
Step 7: (3R)-3-Hydroxyhexanoyl-[acyl-carrier protein] => trans-Hex-2-enoyl-[acp]. (3R)-3-Hydroxyhexanoyl-[acyl-carrier protein] <=> trans-Hex-2-enoyl-[acp] + H2O (R04954, EC 4.2.1.59). Catalysed by 3-hydroxyacyl-[acyl-carrier-protein] dehydratase: M744_12065.
Step 8: trans-Hex-2-enoyl-[acp] => Hexanoyl-[acp]. Hexanoyl-[acp] + NAD+ <=> trans-Hex-2-enoyl-[acp] + NADH + H+ (R04955, EC 1.3.1.9). Catalysed by enoyl-[acyl-carrier protein] reductase I: M744_02435. Alternatively: Hexanoyl-[acp] + NADP+ <=> trans-Hex-2-enoyl-[acp] + NADPH + H+ (R04956, EC 1.3.1.10). Catalysed by enoyl-[acyl-carrier protein] reductase I: M744_02435.
Step 9: Hexanoyl-[acp] + Malonyl-[acyl-carrier protein] => 3-Oxooctanoyl-[acp]. Hexanoyl-[acp] + Malonyl-[acyl-carrier protein] <=> 3-Oxooctanoyl-[acp] + CO2 + Acyl-carrier protein (R04957, EC 2.3.1.179). Catalysed by 3-oxoacyl-[acyl-carrier-protein] synthase II: M744_00265.
Step 10: 3-Oxooctanoyl-[acp] => (3R)-3-Hydroxyoctanoyl-[acyl-carrier protein]. (3R)-3-Hydroxyoctanoyl-[acyl-carrier protein] + NADP+ <=> 3-Oxooctanoyl-[acp] + NADPH + H+ (R04536, EC 1.1.1.100). Catalysed by 3-oxoacyl-[acyl-carrier protein] reductase: M744_13375.
Step 11: (3R)-3-Hydroxyoctanoyl-[acyl-carrier protein] => trans-Oct-2-enoyl-[acp]. (3R)-3-Hydroxyoctanoyl-[acyl-carrier protein] <=> trans-Oct-2-enoyl-[acp] + H2O (R04537, EC 4.2.1.59). Catalysed by 3-hydroxyacyl-[acyl-carrier-protein] dehydratase: M744_12065.
Step 12: trans-Oct-2-enoyl-[acp] => Octanoyl-[acp]. Octanoyl-[acp] + NAD+ <=> trans-Oct-2-enoyl-[acp] + NADH + H+ (R04958, EC 1.3.1.9). Catalysed by enoyl-[acyl-carrier protein] reductase I: M744_02435. Alternatively: Octanoyl-[acp] + NADP+ <=> trans-Oct-2-enoyl-[acp] + NADPH + H+ (R04959, EC 1.3.1.10). Catalysed by enoyl-[acyl-carrier protein] reductase I: M744_02435.
Step 13: Octanoyl-[acp] + Malonyl-[acyl-carrier protein] => 3-Oxodecanoyl-[acp]. Octanoyl-[acp] + Malonyl-[acyl-carrier protein] <=> 3-Oxodecanoyl-[acp] + CO2 + Acyl-carrier protein (R04960, EC 2.3.1.179). Catalysed by 3-oxoacyl-[acyl-carrier-protein] synthase II: M744_00265.
Step 14: 3-Oxodecanoyl-[acp] => (3R)-3-Hydroxydecanoyl-[acyl-carrier protein]. (3R)-3-Hydroxydecanoyl-[acyl-carrier protein] + NADP+ <=> 3-Oxodecanoyl-[acp] + NADPH (R04534, EC 1.1.1.100). Catalysed by 3-oxoacyl-[acyl-carrier protein] reductase: M744_13375.
Step 15: (3R)-3-Hydroxydecanoyl-[acyl-carrier protein] => trans-Dec-2-enoyl-[acp]. (3R)-3-Hydroxydecanoyl-[acyl-carrier protein] <=> trans-Dec-2-enoyl-[acp] + H2O (R04535, EC 4.2.1.59). Catalysed by 3-hydroxyacyl-[acyl-carrier-protein] dehydratase: M744_12065.
Step 16: trans-Dec-2-enoyl-[acp] => Decanoyl-[acp]. Decanoyl-[acp] + NAD+ <=> trans-Dec-2-enoyl-[acp] + NADH + H+ (R04961, EC 1.3.1.9). Catalysed by enoyl-[acyl-carrier protein] reductase I: M744_02435. Alternatively: Decanoyl-[acp] + NADP+ <=> trans-Dec-2-enoyl-[acp] + NADPH + H+ (R04962, EC 1.3.1.10). Catalysed by enoyl-[acyl-carrier protein] reductase I: M744_02435.
Step 17: Decanoyl-[acp] + Malonyl-[acyl-carrier protein] => 3-Oxododecanoyl-[acp]. Decanoyl-[acp] + Malonyl-[acyl-carrier protein] <=> 3-Oxododecanoyl-[acp] + CO2 + Acyl-carrier protein (R04963, EC 2.3.1.179). Catalysed by 3-oxoacyl-[acyl-carrier-protein] synthase II: M744_00265.
Step 18: 3-Oxododecanoyl-[acp] => (3R)-3-Hydroxydodecanoyl-[acyl-carrier protein]. (3R)-3-Hydroxydodecanoyl-[acyl-carrier protein] + NADP+ <=> 3-Oxododecanoyl-[acp] + NADPH + H+ (R04964, EC 1.1.1.100). Catalysed by 3-oxoacyl-[acyl-carrier protein] reductase: M744_13375.
Step 19: (3R)-3-Hydroxydodecanoyl-[acyl-carrier protein] => trans-Dodec-2-enoyl-[acp]. (3R)-3-Hydroxydodecanoyl-[acyl-carrier protein] <=> trans-Dodec-2-enoyl-[acp] + H2O (R04965, EC 4.2.1.59). Catalysed by 3-hydroxyacyl-[acyl-carrier-protein] dehydratase: M744_12065.
Step 20: trans-Dodec-2-enoyl-[acp] => Dodecanoyl-[acyl-carrier protein]. Dodecanoyl-[acyl-carrier protein] + NAD+ <=> trans-Dodec-2-enoyl-[acp] + NADH + H+ (R04724, EC 1.3.1.9). Catalysed by enoyl-[acyl-carrier protein] reductase I: M744_02435. Alternatively: Dodecanoyl-[acyl-carrier protein] + NADP+ <=> trans-Dodec-2-enoyl-[acp] + NADPH + H+ (R04725, EC 1.3.1.10). Catalysed by enoyl-[acyl-carrier protein] reductase I: M744_02435.
Step 21: Dodecanoyl-[acyl-carrier protein] + Malonyl-[acyl-carrier protein] => 3-Oxotetradecanoyl-[acp]. Dodecanoyl-[acyl-carrier protein] + Malonyl-[acyl-carrier protein] <=> 3-Oxotetradecanoyl-[acp] + CO2 + Acyl-carrier protein (R04726, EC 2.3.1.179). Catalysed by 3-oxoacyl-[acyl-carrier-protein] synthase II: M744_00265.
Step 22: 3-Oxotetradecanoyl-[acp] => (3R)-3-Hydroxytetradecanoyl-[acyl-carrier protein]. (3R)-3-Hydroxytetradecanoyl-[acyl-carrier protein] + NADP+ <=> 3-Oxotetradecanoyl-[acp] + NADPH + H+ (R04566, EC 1.1.1.100). Catalysed by 3-oxoacyl-[acyl-carrier protein] reductase: M744_13375.
Step 23: (3R)-3-Hydroxytetradecanoyl-[acyl-carrier protein] => trans-Tetradec-2-enoyl-[acp]. (3R)-3-Hydroxytetradecanoyl-[acyl-carrier protein] <=> trans-Tetradec-2-enoyl-[acp] + H2O (R04568, EC 4.2.1.59). Catalysed by 3-hydroxyacyl-[acyl-carrier-protein] dehydratase: M744_12065.
Step 24: trans-Tetradec-2-enoyl-[acp] => Tetradecanoyl-[acp]. Tetradecanoyl-[acp] + NAD+ <=> trans-Tetradec-2-enoyl-[acp] + NADH + H+ (R04966, EC 1.3.1.9). Catalysed by enoyl-[acyl-carrier protein] reductase I: M744_02435. Alternatively: Tetradecanoyl-[acp] + NADP+ <=> trans-Tetradec-2-enoyl-[acp] + NADPH + H+ (R04967, EC 1.3.1.10). Catalysed by enoyl-[acyl-carrier protein] reductase I: M744_02435.
Step 25: Tetradecanoyl-[acp] + Malonyl-[acyl-carrier protein] => 3-Oxohexadecanoyl-[acp]. Tetradecanoyl-[acp] + Malonyl-[acyl-carrier protein] <=> 3-Oxohexadecanoyl-[acp] + CO2 + Acyl-carrier protein (R04968, EC 2.3.1.179). Catalysed by 3-oxoacyl-[acyl-carrier-protein] synthase II: M744_00265.
Step 26: 3-Oxohexadecanoyl-[acp] => (3R)-3-Hydroxypalmitoyl-[acyl-carrier protein]. (3R)-3-Hydroxypalmitoyl-[acyl-carrier protein] + NADP+ <=> 3-Oxohexadecanoyl-[acp] + NADPH + H+ (R04543, EC 1.1.1.100). Catalysed by 3-oxoacyl-[acyl-carrier protein] reductase: M744_13375.
Step 27: (3R)-3-Hydroxypalmitoyl-[acyl-carrier protein] => trans-Hexadec-2-enoyl-[acp]. (3R)-3-Hydroxypalmitoyl-[acyl-carrier protein] <=> trans-Hexadec-2-enoyl-[acp] + H2O (R04544, EC 4.2.1.59). Catalysed by 3-hydroxyacyl-[acyl-carrier-protein] dehydratase: M744_12065.
Step 28: trans-Hexadec-2-enoyl-[acp] => Hexadecanoyl-[acp]. Hexadecanoyl-[acp] + NAD+ <=> trans-Hexadec-2-enoyl-[acp] + NADH + H+ (R04969, EC 1.3.1.9). Catalysed by enoyl-[acyl-carrier protein] reductase I: M744_02435. Alternatively: Hexadecanoyl-[acp] + NADP+ <=> trans-Hexadec-2-enoyl-[acp] + NADPH + H+ (R04970, EC 1.3.1.10). Catalysed by enoyl-[acyl-carrier protein] reductase I: M744_02435.

## Fatty acid biosynthesis, initiation (module M00082, complete in this genome)
Step 1: Acetyl-CoA => Malonyl-CoA. ATP + Acetyl-CoA + HCO3- <=> ADP + Orthophosphate + Malonyl-CoA (R00742, EC 6.4.1.2). Catalysed by acetyl-CoA carboxylase, biotin carboxylase subunit: M744_09700; acetyl-CoA carboxylase carboxyl transferase subunit alpha: M744_09030; acetyl-CoA carboxylase carboxyl transferase subunit beta: M744_06640; acetyl-CoA carboxylase biotin carboxyl carrier protein: M744_03385.
Step 2: Malonyl-CoA => Malonyl-[acyl-carrier protein]. Malonyl-CoA + Acyl-carrier protein <=> CoA + Malonyl-[acyl-carrier protein] (R01626, EC 2.3.1.39). Catalysed by [acyl-carrier-protein] S-malonyltransferase: M744_09290.
Step 3: From the substrate of step 1: Acetyl-CoA => Acetyl-[acyl-carrier protein]. Reaction R01624. No gene is listed for this step.
Step 4: Acetyl-[acyl-carrier protein] + Malonyl-[acyl-carrier protein] => Acetoacetyl-[acp]. Reaction R04355 (M744_00265), as in step 1 of module M00083.
- Alternative to steps 3-4: Acetyl-CoA + Malonyl-[acyl-carrier protein] => Acetoacetyl-[acp]. Acetyl-CoA + Malonyl-[acyl-carrier protein] <=> Acetoacetyl-[acp] + CoA + CO2 (R10707, EC 2.3.1.180). Catalysed by 3-oxoacyl-[acyl-carrier-protein] synthase III: M744_09295.

## Further reactions
- Hexadecanoic acid => Palmitoyl-CoA. ATP + Hexadecanoic acid + CoA <=> AMP + Palmitoyl-CoA + Diphosphate (R01280, EC 6.2.1.3). Catalysed by long-chain-fatty-acid---CoA ligase: M744_12130.
- Hexadecanoyl-[acp] => 3-Oxostearoyl-[acp]. Hexadecanoyl-[acp] + Malonyl-[acyl-carrier protein] <=> 3-Oxostearoyl-[acp] + Acyl-carrier protein + CO2 (R07762, EC 2.3.1.179). Catalysed by 3-oxoacyl-[acyl-carrier-protein] synthase II: M744_00265.
- 3-Oxostearoyl-[acp] => (3R)-3-Hydroxyoctadecanoyl-[acyl-carrier protein]. 3-Oxostearoyl-[acp] + NADPH + H+ <=> (3R)-3-Hydroxyoctadecanoyl-[acyl-carrier protein] + NADP+ (R07763, EC 1.1.1.100). Catalysed by 3-oxoacyl-[acyl-carrier protein] reductase: M744_13375.
- (3R)-3-Hydroxyoctadecanoyl-[acyl-carrier protein] => (2E)-Octadecenoyl-[acp]. (3R)-3-Hydroxyoctadecanoyl-[acyl-carrier protein] <=> (2E)-Octadecenoyl-[acp] + H2O (R07764, EC 2.3.1.-, 4.2.1.-). Catalysed by 3-hydroxyacyl-[acyl-carrier-protein] dehydratase: M744_12065.
- (2E)-Octadecenoyl-[acp] => Octadecanoyl-[acyl-carrier protein]. (2E)-Octadecenoyl-[acp] + NADH + H+ <=> Octadecanoyl-[acyl-carrier protein] + NAD+ (R07765, EC 1.3.1.9). Catalysed by enoyl-[acyl-carrier protein] reductase I: M744_02435.

## Modules complete in this genome
- beta-Oxidation, acyl-CoA synthesis (M00086)
- Fatty acid biosynthesis, initiation (M00082)
- Fatty acid biosynthesis, elongation (M00083)
